1121364.3 (emmamglass/ProbioticsAndWomensHealth): Pentose and glucuronate interconversions
Organism: Corynebacterium massiliense DSM 45435
7 reactions and 6 genes.
The model file names no subsystems; reactions are grouped by the subsystem or pathway that their identifiers have in BiGG, VMH, KEGG or MetaCyc, so a group may be only a fragment of its pathway.
The model names genes by KEGG entries, such as car:cauri_0833. These are probably homologs, not this organism's own genes.

1. GALU (rxn38117_c), EC 2.7.7.9
   UTP + Glucose-1-phosphate <=> PPi + UDP-glucose  (cytosol)
   Genes: car:cauri_0833

2. D-mannonate hydro-lyase (rxn03885_c), EC 4.2.1.8
   D-Mannonate => 2-keto-3-deoxygluconate + H2O  (cytosol)
   Genes: cax:CATYP_08405

3. D-Altronate:NAD+ 3-oxidoreductase (rxn01857_c), EC 1.1.1.58
   D-Altronate + NAD <=> D-Tagaturonate + NADH + H+  (cytosol)
   Genes: sbu:SpiBuddy_3010

4. D-Galacturonate aldose-ketose-isomerase (rxn15293_c), EC 5.3.1.12
   galacturonate <=> D-Tagaturonate  (cytosol)
   Genes: cax:CATYP_08385

5. beta-D-glucuronoside glucuronosohydrolase (rxn15210_c), EC 3.2.1.31
   Glucuronide + H2O <=> Alcohol + beta-D-Glucuronic acid  (cytosol)
   Genes: cmq:B840_10115

6. D-glucuronate aldose-ketose-isomerase (rxn15213_c), EC 5.3.1.12
   beta-D-Glucuronic acid <=> D-Fructuronate  (cytosol)
   Genes: cax:CATYP_08385

7. D-Mannonate:NAD+ 5-oxidoreductase (rxn01775_c), EC 1.1.1.57
   D-Mannonate + NAD <=> D-Fructuronate + NADH + H+  (cytosol)
   Genes: cfk:CFRA_09505